Pathway: Nucleotide metabolism - Xanthomonas citri pv. fuscans
KEGG pathway xfu01232
Organism: Xanthomonas citri pv. fuscans (Prokaryotes > Bacteria > other Gammaproteobacteria > Xanthomonas)
Derived from the reference map by orthology, which does not show that the pathway is active here.
Class: Pathway map

[Deoxyribonucleotide biosynthesis, ADP/GDP/CDP/UDP => dATP/dGTP/dCTP/dUTP (module M00053, complete in this genome)]
1. ADP => dADP. dADP + Thioredoxin disulfide + H2O <=> Thioredoxin + ADP (R02017, EC 1.17.4.1). Catalysed by ribonucleoside-diphosphate reductase alpha chain: nrdA (XFF4834R_chr39410); ribonucleoside-diphosphate reductase beta chain: nrdB (XFF4834R_chr39400).
2. dADP <=> dATP. ATP + dADP <=> ADP + dATP (R01137, EC 2.7.4.6). Catalysed by nucleoside-diphosphate kinase: ndk (XFF4834R_chr21180).
3. New starting compound: GDP => dGDP. dGDP + Thioredoxin disulfide + H2O <=> GDP + Thioredoxin (R02019, EC 1.17.4.1). Catalysed by ribonucleoside-diphosphate reductase alpha chain: nrdA; ribonucleoside-diphosphate reductase beta chain: nrdB.
4. dGDP <=> dGTP. ATP + dGDP <=> ADP + dGTP (R01857, EC 2.7.4.6). Catalysed by nucleoside-diphosphate kinase: ndk.
5. New starting compound: CDP => dCDP. dCDP + Thioredoxin disulfide + H2O <=> Thioredoxin + CDP (R02024, EC 1.17.4.1). Catalysed by ribonucleoside-diphosphate reductase alpha chain: nrdA; ribonucleoside-diphosphate reductase beta chain: nrdB.
6. dCDP <=> dCTP. ATP + dCDP <=> ADP + dCTP (R02326, EC 2.7.4.6). Catalysed by nucleoside-diphosphate kinase: ndk.
7. New starting compound: UDP <=> dUDP. dUDP + Thioredoxin disulfide + H2O <=> Thioredoxin + UDP (R02018, EC 1.17.4.1). Catalysed by ribonucleoside-diphosphate reductase alpha chain: nrdA; ribonucleoside-diphosphate reductase beta chain: nrdB.
8. dUDP <=> dUTP. ATP + dUDP <=> ADP + dUTP (R02331, EC 2.7.4.6). Catalysed by nucleoside-diphosphate kinase: ndk.

[Pyrimidine deoxyribonucleotide biosynthesis, UDP => dTTP (module M00938, complete in this genome)]
1. UDP <=> dUDP. Reaction R02018 (nrdA, nrdB), as in step 7 of module M00053.
2. dUDP <=> dUTP. Reaction R02331 (ndk), as in step 8 of module M00053.
3. dUTP => dUMP. dUTP + H2O <=> dUMP + Diphosphate (R02100, EC 3.6.1.23). Catalysed by dUTP diphosphatase: dut (XFF4834R_chr38010).
4. dUMP => dTMP. dUMP + 5,10-Methylenetetrahydrofolate <=> Dihydrofolate + dTMP (R02101, EC 2.1.1.45). Catalysed by thymidylate synthase: thyA (XFF4834R_chr08480).
5. dTMP => dTDP. ATP + dTMP <=> ADP + dTDP (R02094, EC 2.7.4.9). Catalysed by dTMP kinase: tmk (XFF4834R_chr38800).
6. dTDP <=> dTTP. ATP + dTDP <=> ADP + dTTP (R02093, EC 2.7.4.6). Catalysed by nucleoside-diphosphate kinase: ndk.

[Guanine ribonucleotide biosynthesis, IMP => GDP,GTP (module M00050, complete in this genome)]
1. IMP => Xanthosine 5'-phosphate. IMP + NAD+ + H2O <=> Xanthosine 5'-phosphate + NADH + H+ (R01130, EC 1.1.1.205). Catalysed by IMP dehydrogenase: guaB (XFF4834R_chr22910).
2. Xanthosine 5'-phosphate => GMP. ATP + Xanthosine 5'-phosphate + Ammonia <=> AMP + Diphosphate + GMP (R01230, EC 6.3.5.2). Catalysed by GMP synthase (glutamine-hydrolysing): guaA (XFF4834R_chr22900), XFF4834R_chr40880. Alternatively: ATP + Xanthosine 5'-phosphate + L-Glutamine + H2O <=> AMP + Diphosphate + GMP + L-Glutamate (R01231, EC 6.3.5.2). Catalysed by GMP synthase (glutamine-hydrolysing): guaA, XFF4834R_chr40880.
3. GMP <=> GDP. ATP + GMP <=> ADP + GDP (R00332, EC 2.7.4.8). Catalysed by guanylate kinase: gmk (XFF4834R_chr12490).
4. GDP <=> GTP. ATP + GDP <=> ADP + GTP (R00330, EC 2.7.4.6). Catalysed by nucleoside-diphosphate kinase: ndk.

[Pyrimidine ribonucleotide biosynthesis, UMP => UDP/UTP,CDP/CTP (module M00052, complete in this genome)]
1. UMP <=> UDP. ATP + UMP <=> ADP + UDP (R00158, EC 2.7.4.22). Catalysed by uridylate kinase: pyrH (XFF4834R_chr30780).
2. UDP <=> UTP. ATP + UDP <=> ADP + UTP (R00156, EC 2.7.4.6). Catalysed by nucleoside-diphosphate kinase: ndk.
3. UTP => CTP. ATP + UTP + Ammonia <=> ADP + Orthophosphate + CTP (R00571, EC 6.3.4.2). Catalysed by CTP synthase: pyrG (XFF4834R_chr27950). Alternatively: ATP + UTP + L-Glutamine + H2O <=> ADP + Orthophosphate + CTP + L-Glutamate (R00573, EC 6.3.4.2). Catalysed by CTP synthase: pyrG.
4. CTP <=> CDP. ATP + CDP <=> ADP + CTP (R00570, EC 2.7.4.6). Catalysed by nucleoside-diphosphate kinase: ndk.

[Adenine ribonucleotide degradation, AMP => Urate (module M00958, complete in this genome)]
1. AMP => IMP. Reaction R00181. No gene is listed for this step.
2. IMP => Inosine. IMP + H2O <=> Inosine + Orthophosphate (R01126, EC 3.1.3.5). Catalysed by 5'-nucleotidase: XFF4834R_chr29170; 5'/3'-nucleotidase: surE (XFF4834R_chr27860).
3. From the substrate of step 1: AMP => Adenosine. AMP + H2O <=> Adenosine + Orthophosphate (R00183, EC 3.1.3.5). Catalysed by 5'-nucleotidase: XFF4834R_chr29170; 5'/3'-nucleotidase: surE.
4. Adenosine => Inosine. Adenosine + H2O <=> Inosine + Ammonia (R01560, EC 3.5.4.4). Catalysed by adenosine deaminase: add (XFF4834R_chr02820); purine-nucleoside/S-methyl-5'-thioadenosine phosphorylase / adenosine deaminase: XFF4834R_chr14110.
5. Inosine <=> Hypoxanthine. Inosine + Orthophosphate <=> Hypoxanthine + alpha-D-Ribose 1-phosphate (R01863, EC 2.4.2.1). Catalysed by purine-nucleoside/S-methyl-5'-thioadenosine phosphorylase / adenosine deaminase: XFF4834R_chr14110.
6. Hypoxanthine => Xanthine. Hypoxanthine + NAD+ + H2O <=> Xanthine + NADH + H+ (R01768, EC 1.17.1.4). Catalysed by xanthine dehydrogenase YagR molybdenum-binding subunit: XFF4834R_chr17390, XFF4834R_chr33540; xanthine dehydrogenase YagS FAD-binding subunit: XFF4834R_chr17380, XFF4834R_chr33530; xanthine dehydrogenase YagT iron-sulfur-binding subunit: XFF4834R_chr17370, XFF4834R_chr33520.
7. Xanthine => Urate. Xanthine + NAD+ + H2O <=> Urate + NADH + H+ (R02103, EC 1.17.1.4). Catalysed by xanthine dehydrogenase YagR molybdenum-binding subunit: XFF4834R_chr17390, XFF4834R_chr33540; xanthine dehydrogenase YagS FAD-binding subunit: XFF4834R_chr17380, XFF4834R_chr33530; xanthine dehydrogenase YagT iron-sulfur-binding subunit: XFF4834R_chr17370, XFF4834R_chr33520.

[Adenine ribonucleotide biosynthesis, IMP => ADP,ATP (module M00049, complete in this genome)]
1. IMP => N6-(1,2-Dicarboxyethyl)-AMP. GTP + IMP + L-Aspartate <=> GDP + Orthophosphate + N6-(1,2-Dicarboxyethyl)-AMP (R01135, EC 6.3.4.4). Catalysed by adenylosuccinate synthase: purA (XFF4834R_chr33880).
2. N6-(1,2-Dicarboxyethyl)-AMP => AMP. N6-(1,2-Dicarboxyethyl)-AMP <=> Fumarate + AMP (R01083, EC 4.3.2.2). Catalysed by adenylosuccinate lyase: purB (XFF4834R_chr29750).
3. AMP <=> ADP. ATP + AMP <=> 2 ADP (R00127, EC 2.7.4.3). Catalysed by adenylate kinase: adk (XFF4834R_chr12100).
4. ADP <=> ATP. ATP + NDP <=> ADP + Nucleoside triphosphate (R00331, EC 2.7.4.6). Catalysed by nucleoside-diphosphate kinase: ndk.

[Guanine ribonucleotide degradation, GMP => Urate (module M00959, partly present)]
1. GMP => Guanosine. GMP + H2O <=> Guanosine + Orthophosphate (R01227, EC 3.1.3.5). Catalysed by 5'-nucleotidase: XFF4834R_chr29170; 5'/3'-nucleotidase: surE.
2. Guanosine <=> Guanine. Guanosine + Orthophosphate <=> Guanine + alpha-D-Ribose 1-phosphate (R02147, EC 2.4.2.1). Catalysed by purine-nucleoside/S-methyl-5'-thioadenosine phosphorylase / adenosine deaminase: XFF4834R_chr14110.
3. Guanine => Xanthine. Reaction R01676. No gene is listed for this step.
4. Xanthine => Urate. Reaction R02103 (XFF4834R_chr17390, XFF4834R_chr33540, XFF4834R_chr17380, XFF4834R_chr33530, XFF4834R_chr17370, XFF4834R_chr33520), as in step 7 of module M00958.

[Further reactions]
AMP => Adenine. AMP + H2O <=> Adenine + D-Ribose 5-phosphate (R00182, EC 3.2.2.4). Catalysed by pyrimidine/purine-5'-nucleotide nucleosidase: XFF4834R_chr26680.
Adenine <=> AMP. AMP + Diphosphate <=> Adenine + 5-Phospho-alpha-D-ribose 1-diphosphate (R00190, EC 2.4.2.7). Catalysed by adenine phosphoribosyltransferase: apt (XFF4834R_chr24020).
Hypoxanthine => IMP. IMP + Diphosphate <=> Hypoxanthine + 5-Phospho-alpha-D-ribose 1-diphosphate (R01132, EC 2.4.2.8). Catalysed by hypoxanthine phosphoribosyltransferase: hpt (XFF4834R_chr31660).
dGMP => Deoxyguanosine. dGMP + H2O <=> Deoxyguanosine + Orthophosphate (R01968, EC 3.1.3.5). Catalysed by 5'-nucleotidase: XFF4834R_chr29170; 5'/3'-nucleotidase: surE.
Guanine => GMP. GMP + Diphosphate <=> Guanine + 5-Phospho-alpha-D-ribose 1-diphosphate (R01229, EC 2.4.2.8). Catalysed by hypoxanthine phosphoribosyltransferase: hpt.
dGMP <=> dGDP. ATP + dGMP <=> ADP + dGDP (R02090, EC 2.7.4.8). Catalysed by guanylate kinase: gmk.
CMP => Cytosine. CMP + H2O <=> Cytosine + D-Ribose 5-phosphate (R00510, EC 3.2.2.10). Catalysed by pyrimidine/purine-5'-nucleotide nucleosidase: XFF4834R_chr26680.
Cytosine => Uracil. Cytosine + H2O <=> Uracil + Ammonia (R00974, EC 3.5.4.1). Catalysed by cytosine/creatinine deaminase: XFF4834R_chr06480.
Uracil => UMP. UMP + Diphosphate <=> Uracil + 5-Phospho-alpha-D-ribose 1-diphosphate (R00966, EC 2.4.2.9). Catalysed by uracil phosphoribosyltransferase: upp (XFF4834R_chr25320).
UMP => Uridine. UMP + H2O <=> Uridine + Orthophosphate (R00963, EC 3.1.3.5). Catalysed by 5'-nucleotidase: XFF4834R_chr29170; 5'/3'-nucleotidase: surE.
UMP => Uracil. UMP + H2O <=> Uracil + D-Ribose 5-phosphate (R12955, EC 3.2.2.10). Catalysed by pyrimidine/purine-5'-nucleotide nucleosidase: XFF4834R_chr26680.
CMP => Cytidine. CMP + H2O <=> Cytidine + Orthophosphate (R00511, EC 3.1.3.5). Catalysed by 5'-nucleotidase: XFF4834R_chr29170; 5'/3'-nucleotidase: surE.
CMP <=> CDP. ATP + CMP <=> ADP + CDP (R00512, EC 2.7.4.25). Catalysed by CMP/dCMP kinase: cmk (XFF4834R_chr23020).
dUMP => dUDP. ATP + dUMP <=> ADP + dUDP (R02098, EC 2.7.4.9). Catalysed by dTMP kinase: tmk.
dUMP => Deoxyuridine. dUMP + H2O <=> Deoxyuridine + Orthophosphate (R02102, EC 3.1.3.5). Catalysed by 5'-nucleotidase: XFF4834R_chr29170; 5'/3'-nucleotidase: surE.
Deoxyuridine => dUMP. ATP + Deoxyuridine <=> ADP + dUMP (R02099, EC 2.7.1.21). Catalysed by thymidine kinase: tdk (XFF4834R_chr41480).
dCMP => Deoxycytidine. dCMP + H2O <=> Deoxycytidine + Orthophosphate (R01664, EC 3.1.3.5). Catalysed by 5'-nucleotidase: XFF4834R_chr29170; 5'/3'-nucleotidase: surE.
dCMP <=> dCDP. ATP + dCMP <=> ADP + dCDP (R01665, EC 2.7.4.25). Catalysed by CMP/dCMP kinase: cmk.
dCTP => dUTP. dCTP + H2O <=> dUTP + Ammonia (R02325, EC 3.5.4.13). Catalysed by dCTP deaminase: XFF4834R_chr18940.
dTMP => Thymidine. dTMP + H2O <=> Thymidine + Orthophosphate (R01569, EC 3.1.3.5). Catalysed by 5'-nucleotidase: XFF4834R_chr29170; 5'/3'-nucleotidase: surE.
Thymidine => dTMP. ATP + Thymidine <=> ADP + dTMP (R01567, EC 2.7.1.21). Catalysed by thymidine kinase: tdk.
dTMP => Thymine. dTMP + H2O <=> Thymine + 2-Deoxy-D-ribose 1-phosphate (R12956, EC 3.2.2.10). Catalysed by pyrimidine/purine-5'-nucleotide nucleosidase: XFF4834R_chr26680.
dTTP => dTMP. dTTP + H2O <=> dTMP + Diphosphate (R11323, EC 3.6.1.9, 3.6.1.-). Catalysed by nucleoside triphosphate diphosphatase: mazG (XFF4834R_chr15690); nucleoside triphosphate pyrophosphatase: XFF4834R_chr18610.
Adenosine <=> AMP. ATP + Adenosine <=> ADP + AMP (R00185, EC 2.7.1.20). Catalysed by adenosine kinase: XFF4834R_chr06640.
Adenosine <=> Adenine. Adenosine + Orthophosphate <=> Adenine + alpha-D-Ribose 1-phosphate (R01561, EC 2.4.2.1). Catalysed by purine-nucleoside/S-methyl-5'-thioadenosine phosphorylase / adenosine deaminase: XFF4834R_chr14110.
Xanthine => Xanthosine 5'-phosphate. Xanthosine 5'-phosphate + Diphosphate <=> Xanthine + 5-Phospho-alpha-D-ribose 1-diphosphate (R02142, EC 2.4.2.8). Catalysed by hypoxanthine phosphoribosyltransferase: hpt.
Xanthosine 5'-phosphate => Xanthosine. Xanthosine 5'-phosphate + H2O <=> Xanthosine + Orthophosphate (R02719, EC 3.1.3.5). Catalysed by 5'-nucleotidase: XFF4834R_chr29170; 5'/3'-nucleotidase: surE.
ATP => AMP. ATP + H2O <=> AMP + Diphosphate (R00087, EC 3.6.1.9). Catalysed by nucleoside triphosphate diphosphatase: mazG.
GTP => GMP. GTP + H2O <=> GMP + Diphosphate (R00426, EC 3.6.1.9). Catalysed by nucleoside triphosphate diphosphatase: mazG.
UTP => UMP. UTP + H2O <=> UMP + Diphosphate (R00662, EC 3.6.1.9, 3.6.1.-). Catalysed by nucleoside triphosphate diphosphatase: mazG; nucleoside triphosphate pyrophosphatase: XFF4834R_chr18610; UTP pyrophosphatase: XFF4834R_chr31490.
CTP => CMP. CTP + H2O <=> CMP + Diphosphate (R00515, EC 3.6.1.9, 3.6.1.-). Catalysed by nucleoside triphosphate diphosphatase: mazG; nucleoside triphosphate pyrophosphatase: XFF4834R_chr18610.
XTP => Xanthosine 5'-phosphate. XTP + H2O <=> Xanthosine 5'-phosphate + Diphosphate (R02720, EC 3.6.1.66). Catalysed by XTP/dITP diphosphohydrolase: rdgB (XFF4834R_chr12450).
dIDP <=> dITP. ATP + dIDP <=> ADP + dITP (R03530, EC 2.7.4.6). Catalysed by nucleoside-diphosphate kinase: ndk.
dITP => 2'-Deoxyinosine 5'-phosphate. dITP + H2O <=> 2'-Deoxyinosine 5'-phosphate + Diphosphate (R03531, EC 3.6.1.66). Catalysed by XTP/dITP diphosphohydrolase: rdgB.
2'-Deoxyinosine 5'-phosphate => Deoxyinosine. 2'-Deoxyinosine 5'-phosphate + H2O <=> Deoxyinosine + Orthophosphate (R12958, EC 3.1.3.5). Catalysed by 5'-nucleotidase: XFF4834R_chr29170; 5'/3'-nucleotidase: surE.
IDP <=> ITP. ATP + IDP <=> ADP + ITP (R00722, EC 2.7.4.6). Catalysed by nucleoside-diphosphate kinase: ndk.
dAMP <=> dADP. ATP + dAMP <=> ADP + dADP (R01547, EC 2.7.4.3). Catalysed by adenylate kinase: adk.
dAMP => Deoxyadenosine. dAMP + H2O <=> Deoxyadenosine + Orthophosphate (R02088, EC 3.1.3.5). Catalysed by 5'-nucleotidase: XFF4834R_chr29170; 5'/3'-nucleotidase: surE.
Deoxyadenosine => Deoxyinosine. Deoxyadenosine + H2O <=> Deoxyinosine + Ammonia (R02556, EC 3.5.4.4). Catalysed by adenosine deaminase: add.

[Modules complete in this genome]
Adenine ribonucleotide biosynthesis, IMP => ADP,ATP (M00049)
Guanine ribonucleotide biosynthesis, IMP => GDP,GTP (M00050)
Pyrimidine ribonucleotide biosynthesis, UMP => UDP/UTP,CDP/CTP (M00052)
Deoxyribonucleotide biosynthesis, ADP/GDP/CDP/UDP => dATP/dGTP/dCTP/dUTP (M00053)
Pyrimidine deoxyribonucleotide biosynthesis, UDP => dTTP (M00938)
Adenine ribonucleotide degradation, AMP => Urate (M00958)
